A KEGG organism pathway
Organism: Brucella suis ZW043 (Prokaryotes > Bacteria > Alphaproteobacteria > Brucella) (part 7 of 7)
The steps and any description are KEGG's general ones. This genome's genes are matched to them by orthology.

## Further reactions
- Propanoate <=> Propanoyl-CoA. Acetyl-CoA + Propanoate <=> Acetate + Propanoyl-CoA (R00928, EC 2.8.3.1). Catalysed by propionate CoA-transferase: IY71_10345.
- Propanoate <=> Propanoyl phosphate. ATP + Propanoate <=> ADP + Propanoyl phosphate (R01353, EC 2.7.2.1). Catalysed by acetate kinase: IY71_13000.
- myo-Inositol 4-phosphate <=> myo-Inositol. myo-Inositol 4-phosphate + H2O <=> myo-Inositol + Orthophosphate (R01186, EC 3.1.3.25). Catalysed by myo-inositol-1(or 4)-monophosphatase: IY71_08430, IY71_10150, IY71_12130, IY71_14615.
- Glycerone <=> Glycerone phosphate. Phosphoenolpyruvate + Glycerone <=> Pyruvate + Glycerone phosphate (R01012, EC 2.7.1.121). Catalysed by phosphoenolpyruvate---glycerone phosphotransferase subunit DhaK: IY71_08030, IY71_08045; phosphoenolpyruvate---glycerone phosphotransferase subunit DhaL: IY71_08025, IY71_08040.
- 4-Aminobutyraldehyde <=> 4-Aminobutanoate. 4-Aminobutyraldehyde + NADP+ + H2O <=> 4-Aminobutanoate + NADPH + H+ (R01986, EC 1.2.1.3). Catalysed by aldehyde dehydrogenase (NAD+): IY71_14405, IY71_16070.
- 4-Aminobutyraldehyde <=> 4-Aminobutanoate. 4-Aminobutyraldehyde + NAD+ + H2O <=> 4-Aminobutanoate + NADH + H+ (R02549, EC 1.2.1.3). Catalysed by aldehyde dehydrogenase (NAD+): IY71_14405, IY71_16070.
- Carboxyspermidine <=> Spermidine. Carboxyspermidine <=> Spermidine + CO2 (R09081, EC 4.1.1.96). Catalysed by carboxynorspermidine decarboxylase: IY71_01770.
- 3,4-Dihydroxymandelaldehyde <=> 3,4-Dihydroxyphenylethyleneglycol. 3,4-Dihydroxyphenylethyleneglycol + NAD+ <=> 3,4-Dihydroxymandelaldehyde + NADH + H+ (R04880, EC 1.1.1.1). Catalysed by alcohol dehydrogenase: IY71_04250, IY71_14690; alcohol dehydrogenase, propanol-preferring: IY71_01130, IY71_05270.
- Creatinine <=> Creatine. Creatinine + H2O <=> Creatine (R01884, EC 3.5.2.10). Catalysed by creatinine amidohydrolase: IY71_15920.
- L-Glutamate 5-semialdehyde <=> L-Glutamate. L-Glutamate 5-semialdehyde + NAD+ + H2O <=> L-Glutamate + NADH + H+ (R00245, EC 1.2.1.88). Catalysed by RHH-type transcriptional regulator, proline utilization regulon repressor / proline dehydrogenase / delta 1-pyrroline-5-carboxylate dehydrogenase: putA.
- 3'-Phosphoadenylyl sulfate <=> Adenylyl sulfate. 3'-Phosphoadenylyl sulfate + H2O <=> Adenylyl sulfate + Orthophosphate (R00508, EC 3.1.3.7). Catalysed by 3'(2'), 5'-bisphosphate nucleotidase: IY71_01085.
- D-Galactose <=> D-Galactono-1,4-lactone. D-Galactose + NAD+ <=> D-Galactono-1,4-lactone + NADH + H+ (R01094, EC 1.1.1.48). Catalysed by D-galactose 1-dehydrogenase: IY71_15700.
- D-Galactose <=> D-Galactono-1,4-lactone. D-Galactose + NADP+ <=> D-Galactono-1,4-lactone + NADPH + H+ (R01097, EC 1.1.1.48). Catalysed by D-galactose 1-dehydrogenase: IY71_15700.
- sn-Glycerol 3-phosphate <=> Glycerone phosphate. sn-Glycerol 3-phosphate + NAD+ <=> Glycerone phosphate + NADH + H+ (R00842, EC 1.1.1.94). Catalysed by glycerol-3-phosphate dehydrogenase (NAD(P)+): IY71_09265.
- sn-Glycerol 3-phosphate <=> Glycerone phosphate. sn-Glycerol 3-phosphate + NADP+ <=> Glycerone phosphate + NADPH + H+ (R00844, EC 1.1.1.94). Catalysed by glycerol-3-phosphate dehydrogenase (NAD(P)+): IY71_09265.
- sn-Glycerol 3-phosphate <=> Glycerol. ATP + Glycerol <=> ADP + sn-Glycerol 3-phosphate (R00847, EC 2.7.1.30). Catalysed by glycerol kinase: IY71_13300.
- sn-Glycerol 3-phosphate <=> Glycerone phosphate. sn-Glycerol 3-phosphate + FAD <=> Glycerone phosphate + FADH2 (R00848, EC 1.1.5.3). Catalysed by glycerol-3-phosphate dehydrogenase: IY71_01115.
- sn-Glycerol 3-phosphate <=> 1-Acyl-sn-glycerol 3-phosphate. Acyl phosphate + sn-Glycerol 3-phosphate <=> 1-Acyl-sn-glycerol 3-phosphate + Orthophosphate (R12241, EC 2.3.1.275). Catalysed by acyl phosphate:glycerol-3-phosphate acyltransferase: IY71_00590, IY71_14080.
- 1,2-Diacyl-sn-glycerol <=> Phosphatidate. ATP + 1,2-Diacyl-sn-glycerol <=> ADP + Phosphatidate (R02240, EC 2.7.1.107). Catalysed by diacylglycerol kinase (ATP): IY71_05035.
- N-Acetyl-D-glucosamine 6-phosphate <=> D-Glucosamine 6-phosphate. N-Acetyl-D-glucosamine 6-phosphate + H2O <=> D-Glucosamine 6-phosphate + Acetate (R02059, EC 3.5.1.25). Catalysed by N-acetylglucosamine-6-phosphate deacetylase: IY71_15540.
- N-Acetyl-D-glucosamine 6-phosphate <=> N-Acetyl-D-mannosamine 6-phosphate (R02087, EC 5.1.3.9). Catalysed by N-acetylmannosamine-6-phosphate 2-epimerase / N-acetylmannosamine kinase: IY71_13125.
- Taurocholate <=> Cholic acid. Taurocholate + H2O <=> Cholic acid + Taurine (R02797, EC 3.5.1.24). Catalysed by choloylglycine hydrolase: IY71_07215.
- Glycocholate <=> Cholic acid. Glycocholate + H2O <=> Cholic acid + Glycine (R05835, EC 3.5.1.24). Catalysed by choloylglycine hydrolase: IY71_07215.
- CDP-diacylglycerol <=> Phosphatidylglycerophosphate. CDP-diacylglycerol + sn-Glycerol 3-phosphate <=> CMP + Phosphatidylglycerophosphate (R01801, EC 2.7.8.5). Catalysed by CDP-diacylglycerol---glycerol-3-phosphate 3-phosphatidyltransferase: IY71_03520.
- Cardiolipin <=> Phosphatidylglycerol. 2 Phosphatidylglycerol <=> Cardiolipin + Glycerol (R07390, EC 2.7.8.-). Catalysed by cardiolipin synthase A/B: IY71_16290.
- D-Glucose 6-phosphate <=> D-Glucose. ATP + D-Glucose <=> ADP + D-Glucose 6-phosphate (R00299, EC 2.7.1.2). Catalysed by glucokinase: IY71_16230.
- D-Glucose 6-phosphate <=> D-Fructose 6-phosphate (R00771, EC 5.3.1.9). Catalysed by glucose-6-phosphate isomerase: IY71_01535.
- D-Ornithine <=> 5-Amino-2-oxopentanoic acid. D-Ornithine + 2-Oxo acid <=> 5-Amino-2-oxopentanoic acid + D-Amino acid (R02459, EC 2.6.1.21). Catalysed by D-alanine transaminase: IY71_15660.
- Cys-Gly <=> Glycine + L-Cysteine. Cys-Gly + H2O <=> L-Cysteine + Glycine (R00899, EC 3.4.11.1, 3.4.11.2). Catalysed by leucyl aminopeptidase: IY71_03475, IY71_10990; aminopeptidase N: pepN (IY71_03150).
- Glutathione <=> R-S-Glutathione. RX + Glutathione <=> Halide + R-S-Glutathione (R03522, EC 2.5.1.18). Catalysed by glutathione S-transferase: IY71_03540, IY71_04720, IY71_07335, IY71_16005, IY71_16205.
- R-S-Cysteinylglycine <=> S-Substituted L-cysteine. R-S-Cysteinylglycine + H2O <=> S-Substituted L-cysteine + Glycine (R04951, EC 3.4.11.1, 3.4.11.2). Catalysed by leucyl aminopeptidase: IY71_03475, IY71_10990; aminopeptidase N: pepN.
- Glutathione disulfide <=> Glutathione. 2 Glutathione + NADP+ <=> Glutathione disulfide + NADPH + H+ (R00115, EC 1.8.1.7). Catalysed by glutathione reductase (NADPH): IY71_05025.
- Glutathione <=> 5-Oxoproline + Cys-Gly. Glutathione <=> Cys-Gly + 5-Oxoproline (R11861, EC 4.3.2.7). Catalysed by glutathione-specific gamma-glutamylcyclotransferase: IY71_09760.
- Glutathione disulfide <=> Glutathione. 2 Glutathione + ROOH <=> Glutathione disulfide + H2O + ROH (R12578, EC 1.11.1.27). Catalysed by glutaredoxin/glutathione-dependent peroxiredoxin: IY71_02435.
- L-Fuculose 1-phosphate <=> Glycerone phosphate. L-Fuculose 1-phosphate <=> Glycerone phosphate + (S)-Lactaldehyde (R02262, EC 4.1.2.17). Catalysed by L-fuculose-phosphate aldolase: IY71_07945, IY71_16535.
- Nitroalkane <=> Nitrite. Ethylnitronate + Oxygen + Reduced FMN <=> Acetaldehyde + Nitrite + FMN + H2O (R00025, EC 1.13.12.16). Catalysed by nitronate monooxygenase: IY71_15155.
- Peptide <=> L-Proline. Peptide + H2O <=> L-Proline + Peptide (R00135, EC 3.4.11.5). Catalysed by proline iminopeptidase: IY71_01680.
- 4-Hydroxy-2-oxoglutarate <=> Glyoxylate. 4-Hydroxy-2-oxoglutarate <=> Pyruvate + Glyoxylate (R00470, EC 4.1.3.42). Catalysed by 2-dehydro-3-deoxyphosphogluconate aldolase / (4S)-4-hydroxy-2-oxoglutarate aldolase: IY71_11525.
- L-Asparagine <=> L-Aspartate. L-Asparagine + H2O <=> L-Aspartate + Ammonia (R00485, EC 3.5.1.1). Catalysed by L-asparaginase: IY71_09605, IY71_09615.
- ITP <=> IMP. ITP + H2O <=> IMP + Diphosphate (R00720, EC 3.6.1.66). Catalysed by XTP/dITP diphosphohydrolase: IY71_00995; nucleoside triphosphate diphosphatase: IY71_05300.
- ITP <=> IDP. ATP + IDP <=> ADP + ITP (R00722, EC 2.7.4.6). Catalysed by nucleoside-diphosphate kinase: ndk.
- Ethanol <=> Acetaldehyde. Ethanol + NAD+ <=> Acetaldehyde + NADH + H+ (R00754, EC 1.1.1.1). Catalysed by alcohol dehydrogenase: IY71_04250, IY71_14690; alcohol dehydrogenase, propanol-preferring: IY71_01130, IY71_05270.
- D-Ribose <=> D-Ribose 5-phosphate. ATP + D-Ribose <=> ADP + D-Ribose 5-phosphate (R01051, EC 2.7.1.15). Catalysed by ribokinase: IY71_17045.
- O-Acetyl-L-homoserine <=> L-Homocysteine. O-Acetyl-L-homoserine + Hydrogen sulfide <=> L-Homocysteine + Acetate (R01287, EC 2.5.1.49). Catalysed by O-acetylhomoserine (thiol)-lyase: IY71_03965.
- Acyl-[acyl-carrier protein] <=> trans-2,3-Dehydroacyl-[acyl-carrier protein]. Acyl-[acyl-carrier protein] + NADP+ <=> trans-2,3-Dehydroacyl-[acyl-carrier protein] + NADPH + H+ (R01404, EC 1.3.1.10). Catalysed by enoyl-[acyl-carrier protein] reductase I: IY71_02155, IY71_10940.
- D-Xylonate <=> 2-Dehydro-3-deoxy-D-xylonate. D-Xylonate <=> 2-Dehydro-3-deoxy-D-xylonate + H2O (R02429, EC 4.2.1.82). Catalysed by xylonate dehydratase: IY71_15695.
- D-Xylose <=> D-Xylulose (R01432, EC 5.3.1.5). Catalysed by xylose isomerase: IY71_02800.
- Cob(I)alamin <=> Cobamide coenzyme. ATP + Cob(I)alamin <=> Triphosphate + Cobamide coenzyme (R01492, EC 2.5.1.17). Catalysed by cob(I)alamin adenosyltransferase: IY71_09685; cob(I)alamin adenosyltransferase: IY71_06460.
- Deoxycytidine <=> dCMP. dCMP + H2O <=> Deoxycytidine + Orthophosphate (R01664, EC 3.1.3.5, 3.1.3.89). Catalysed by 5'/3'-nucleotidase: IY71_04415; 5'-nucleotidase: IY71_03375.
- Pyridoxal <=> Pyridoxamine. Pyridoxamine + H2O + Oxygen <=> Pyridoxal + Ammonia + Hydrogen peroxide (R01710, EC 1.4.3.5). Catalysed by pyridoxamine 5'-phosphate oxidase: IY71_02140.
- Pyridoxal <=> Pyridoxine. Pyridoxine + Oxygen <=> Pyridoxal + Hydrogen peroxide (R01711, EC 1.4.3.5). Catalysed by pyridoxamine 5'-phosphate oxidase: IY71_02140.
- (R)-S-Lactoylglutathione <=> (R)-Lactate. (R)-S-Lactoylglutathione + H2O <=> Glutathione + (R)-Lactate (R01736, EC 3.1.2.6). Catalysed by hydroxyacylglutathione hydrolase: IY71_07445, IY71_09490.
- O-Acetyl-L-homoserine <=> L-Homoserine. Acetyl-CoA + L-Homoserine <=> CoA + O-Acetyl-L-homoserine (R01776, EC 2.3.1.31). Catalysed by homoserine O-succinyltransferase/O-acetyltransferase: IY71_13510.
- D-Glucosamine <=> D-Glucosamine 6-phosphate. ATP + D-Glucosamine <=> ADP + D-Glucosamine 6-phosphate (R01961, EC 2.7.1.8). Catalysed by glucosamine kinase: IY71_13630.
- O-Acetyl-L-homoserine <=> L-Homocysteine. O-Acetyl-L-homoserine + Thiosulfate + Thioredoxin + H+ <=> L-Homocysteine + Sulfite + Thioredoxin disulfide + Acetate (R02026). Catalysed by O-acetylhomoserine (thiol)-lyase: IY71_03965.
- Imidazole-4-acetaldehyde <=> Imidazole-4-acetate. Imidazole-4-acetaldehyde + NAD+ + H2O <=> Imidazole-4-acetate + NADH + H+ (R04065, EC 1.2.1.3). Catalysed by aldehyde dehydrogenase (NAD+): IY71_14405, IY71_16070.
- Mannitol <=> D-Mannitol 1-phosphate. D-Mannitol 1-phosphate + H2O <=> Mannitol + Orthophosphate (R02167, EC 3.1.3.22). Catalysed by mannitol-1-/sugar-/sorbitol-6-phosphatase: IY71_04295.
- Nicotinamide-beta-riboside <=> Nicotinamide D-ribonucleotide. Nicotinamide D-ribonucleotide + H2O <=> Nicotinamide-beta-riboside + Orthophosphate (R02323, EC 3.1.3.5). Catalysed by 5'/3'-nucleotidase: IY71_04415.
- Nicotinamide D-ribonucleotide <=> NAD+. NAD+ + H2O <=> AMP + Nicotinamide D-ribonucleotide (R00103, EC 3.6.1.22, 3.6.1.9). Catalysed by NAD+ diphosphatase: IY71_00075; nucleoside triphosphate diphosphatase: IY71_05300.
- Nicotinamide D-ribonucleotide <=> NAD+. ATP + Nicotinamide D-ribonucleotide <=> Diphosphate + NAD+ (R00137, EC 2.7.7.18). Catalysed by nicotinate-nucleotide adenylyltransferase: IY71_09030.
- Nicotinamide D-ribonucleotide <=> Nicotinate D-ribonucleotide. Nicotinamide D-ribonucleotide + H2O <=> Nicotinate D-ribonucleotide + Ammonia (R02322, EC 3.5.1.42). Catalysed by nicotinamide-nucleotide amidase: IY71_05575.
- Deoxyuridine <=> dUMP. dUMP + H2O <=> Deoxyuridine + Orthophosphate (R02102, EC 3.1.3.5, 3.1.3.89). Catalysed by 5'/3'-nucleotidase: IY71_04415; 5'-nucleotidase: IY71_03375.
- (R)-Lactaldehyde <=> Methylglyoxal. (R)-Lactaldehyde + NAD+ <=> Methylglyoxal + NADH + H+ (R02527, EC 1.1.1.79). Catalysed by glyoxylate/hydroxypyruvate reductase: IY71_11040.
- (R)-S-Lactoylglutathione <=> Methylglyoxal. (R)-S-Lactoylglutathione <=> Glutathione + Methylglyoxal (R02530, EC 4.4.1.5). Catalysed by lactoylglutathione lyase: IY71_00160, IY71_06285.
- beta-D-Fructose 6-phosphate <=> alpha-D-Glucose 6-phosphate. alpha-D-Glucose 6-phosphate <=> beta-D-Fructose 6-phosphate (R02740, EC 5.3.1.9). Catalysed by glucose-6-phosphate isomerase: IY71_01535.
- 2-Deoxy-D-ribose 5-phosphate <=> Deoxyribose. 2-Deoxy-D-ribose 5-phosphate + ADP <=> Deoxyribose + ATP (R02750, EC 2.7.1.15). Catalysed by ribokinase: IY71_17045.
- 3-Oxoacyl-[acyl-carrier protein] <=> (3R)-3-Hydroxyacyl-[acyl-carrier protein]. (3R)-3-Hydroxyacyl-[acyl-carrier protein] + NADP+ <=> 3-Oxoacyl-[acyl-carrier protein] + NADPH + H+ (R02767, EC 1.1.1.100). Catalysed by 3-oxoacyl-[acyl-carrier protein] reductase: IY71_02335, IY71_10325, IY71_11270, IY71_13050, fabG.
- (3R)-3-Hydroxyacyl-[acyl-carrier protein] <=> trans-2,3-Dehydroacyl-[acyl-carrier protein]. (3R)-3-Hydroxyacyl-[acyl-carrier protein] <=> trans-2,3-Dehydroacyl-[acyl-carrier protein] + H2O (R10208, EC 4.2.1.59). Catalysed by 3-hydroxyacyl-[acyl-carrier protein] dehydratase / trans-2-decenoyl-[acyl-carrier protein] isomerase: IY71_10950; 3-hydroxyacyl-[acyl-carrier-protein] dehydratase: IY71_05720.
- UDP-N-acetylmuramoyl-L-alanine <=> UDP-N-acetylmuramoyl-L-alanyl-D-glutamate. ATP + UDP-N-acetylmuramoyl-L-alanine + D-Glutamate <=> ADP + Orthophosphate + UDP-N-acetylmuramoyl-L-alanyl-D-glutamate (R02783, EC 6.3.2.9). Catalysed by UDP-N-acetylmuramoylalanine--D-glutamate ligase: murD (IY71_07060).
- UDP-N-acetylmuramoyl-L-alanyl-gamma-D-glutamyl-L-lysine <=> UDPMurNAc(oyl-L-Ala-D-gamma-Glu-L-Lys-D-Ala-D-Ala). ATP + UDP-N-acetylmuramoyl-L-alanyl-gamma-D-glutamyl-L-lysine + D-Alanyl-D-alanine <=> ADP + Orthophosphate + UDPMurNAc(oyl-L-Ala-D-gamma-Glu-L-Lys-D-Ala-D-Ala) (R04573, EC 6.3.2.10). Catalysed by UDP-N-acetylmuramoyl-tripeptide--D-alanyl-D-alanine ligase: IY71_07070.
- UDPMurNAc(oyl-L-Ala-D-gamma-Glu-L-Lys-D-Ala-D-Ala) <=> MurAc(oyl-L-Ala-D-gamma-Glu-L-Lys-D-Ala-D-Ala)-diphospho-undecaprenol. UDPMurNAc(oyl-L-Ala-D-gamma-Glu-L-Lys-D-Ala-D-Ala) + di-trans,poly-cis-Undecaprenyl phosphate <=> UMP + MurAc(oyl-L-Ala-D-gamma-Glu-L-Lys-D-Ala-D-Ala)-diphospho-undecaprenol (R05629, EC 2.7.8.13). Catalysed by phospho-N-acetylmuramoyl-pentapeptide-transferase: mraY.
- MurAc(oyl-L-Ala-D-gamma-Glu-L-Lys-D-Ala-D-Ala)-diphospho-undecaprenol <=> Undecaprenyl-diphospho-N-acetylmuramoyl-(N-acetylglucosamine)-L-alanyl-gamma-D-glutamyl-L-lysyl-D-alanyl-D-alanine. MurAc(oyl-L-Ala-D-gamma-Glu-L-Lys-D-Ala-D-Ala)-diphospho-undecaprenol + UDP-N-acetyl-alpha-D-glucosamine <=> Undecaprenyl-diphospho-N-acetylmuramoyl-(N-acetylglucosamine)-L-alanyl-gamma-D-glutamyl-L-lysyl-D-alanyl-D-alanine + UDP (R05662, EC 2.4.1.227). Catalysed by UDP-N-acetylglucosamine--N-acetylmuramyl-(pentapeptide) pyrophosphoryl-undecaprenol N-acetylglucosamine transferase: IY71_07050.
- XTP <=> Xanthosine 5'-phosphate. XTP + H2O <=> Xanthosine 5'-phosphate + Diphosphate (R02720, EC 3.6.1.66). Catalysed by XTP/dITP diphosphohydrolase: IY71_00995.
- Pantetheine <=> Pantetheine 4'-phosphate. ATP + Pantetheine <=> ADP + Pantetheine 4'-phosphate (R02971, EC 2.7.1.33). Catalysed by type I pantothenate kinase: IY71_10550.
- UDP-N-acetylmuramoyl-L-alanine <=> UDP-N-acetylmuramate. ATP + UDP-N-acetylmuramate + L-Alanine <=> ADP + Orthophosphate + UDP-N-acetylmuramoyl-L-alanine (R03193, EC 6.3.2.8). Catalysed by UDP-N-acetylmuramate--alanine ligase: murC (IY71_07045).
- 4-Trimethylammoniobutanal <=> 4-Trimethylammoniobutanoate. 4-Trimethylammoniobutanal + NAD+ + H2O <=> 4-Trimethylammoniobutanoate + NADH + H+ (R03283, EC 1.2.1.3). Catalysed by aldehyde dehydrogenase (NAD+): IY71_14405, IY71_16070.
- 2-Carboxy-2,5-dihydro-5-oxofuran-2-acetate <=> 3-Carboxy-cis,cis-muconate (R03307, EC 5.5.1.2). Catalysed by 3-carboxy-cis,cis-muconate cycloisomerase: IY71_00380, IY71_14290.
- 3-Carboxy-cis,cis-muconate <=> 3,4-Dihydroxybenzoate. 3,4-Dihydroxybenzoate + Oxygen <=> 3-Carboxy-cis,cis-muconate (R01631, EC 1.13.11.3). Catalysed by protocatechuate 3,4-dioxygenase, alpha subunit: IY71_00385, IY71_14285; protocatechuate 3,4-dioxygenase, beta subunit: IY71_00390, IY71_14280.
- 2-Carboxy-2,5-dihydro-5-oxofuran-2-acetate <=> 2-Oxo-2,3-dihydrofuran-5-acetate. 2-Carboxy-2,5-dihydro-5-oxofuran-2-acetate <=> 2-Oxo-2,3-dihydrofuran-5-acetate + CO2 (R03470, EC 4.1.1.44). Catalysed by 4-carboxymuconolactone decarboxylase: IY71_00395, IY71_14275.
- 2',3'-Cyclic AMP <=> 3'-AMP. 2',3'-Cyclic AMP + H2O <=> 3'-AMP (R03537, EC 3.1.4.16). Catalysed by 2',3'-cyclic-nucleotide 2'-phosphodiesterase: IY71_08485.
- 3'-AMP <=> Adenosine. 3'-AMP + H2O <=> Adenosine + Orthophosphate (R01562, EC 3.1.3.6). Catalysed by 5'/3'-nucleotidase: IY71_04415.
- 2',3'-Cyclic UMP <=> 3'-UMP. 2',3'-Cyclic UMP + H2O <=> 3'-UMP (R03538, EC 3.1.4.16). Catalysed by 2',3'-cyclic-nucleotide 2'-phosphodiesterase: IY71_08485.
- 3'-UMP <=> Uridine. 3'-UMP + H2O <=> Uridine + Orthophosphate (R01877, EC 3.1.3.6). Catalysed by 5'/3'-nucleotidase: IY71_04415.
- Carbamate <=> Carbamoyl phosphate. ATP + Carbamate <=> ADP + Carbamoyl phosphate (R01395, EC 6.3.5.5). Catalysed by carbamoyl-phosphate synthase large subunit: IY71_07315; carbamoyl-phosphate synthase small subunit: IY71_07295.
- L-Selenocysteine <=> L-Alanine + Hydrogen selenide. L-Selenocysteine + Reduced acceptor <=> Hydrogen selenide + L-Alanine + Acceptor (R03599, EC 4.4.1.16). Catalysed by cysteine desulfurase / selenocysteine lyase: IY71_04640.
- 2-Dehydro-3-deoxy-L-fuconate <=> L-Fuconate. L-Fuconate <=> 2-Dehydro-3-deoxy-L-fuconate + H2O (R03688, EC 4.2.1.68). Catalysed by L-fuconate dehydratase: IY71_01330.
- Phylloquinone <=> Phylloquinol. Phylloquinone + NADH + H+ <=> Phylloquinol + NAD+ (R03816, EC 1.6.5.2). Catalysed by NAD(P)H dehydrogenase (quinone): IY71_05205.
- Glutaminyl-tRNA <=> L-Glutamyl-tRNA(Gln). Glutaminyl-tRNA + L-Glutamate + Orthophosphate + ADP <=> L-Glutamyl-tRNA(Gln) + L-Glutamine + ATP + H2O (R03905, EC 6.3.5.7). Catalysed by aspartyl-tRNA(Asn)/glutamyl-tRNA(Gln) amidotransferase subunit A: gatA (IY71_00630), IY71_02925, gatA (IY71_14040); aspartyl-tRNA(Asn)/glutamyl-tRNA(Gln) amidotransferase subunit B: gatB (IY71_04490), gatB (IY71_12580); aspartyl-tRNA(Asn)/glutamyl-tRNA(Gln) amidotransferase subunit C: IY71_00625, IY71_14045.
- 2',3'-Cyclic CMP <=> 3'-CMP. 2',3'-Cyclic CMP + H2O <=> 3'-CMP (R03929, EC 3.1.4.16). Catalysed by 2',3'-cyclic-nucleotide 2'-phosphodiesterase: IY71_08485.
- 3'-CMP <=> Cytidine. 3'-CMP + H2O <=> Cytidine + Orthophosphate (R02370, EC 3.1.3.6). Catalysed by 5'/3'-nucleotidase: IY71_04415.
- 3-Hydroxyisovaleryl-CoA <=> 3-Methylcrotonyl-CoA. 3-Hydroxyisovaleryl-CoA <=> 3-Methylcrotonyl-CoA + H2O (R04137, EC 4.2.1.17). Catalysed by enoyl-CoA hydratase: IY71_07820, IY71_10200, IY71_11005, IY71_12180, IY71_16410; 3-hydroxyacyl-CoA dehydrogenase / enoyl-CoA hydratase / 3-hydroxybutyryl-CoA epimerase: IY71_14975.
- (2S,3S)-3-Hydroxy-2-methylbutanoyl-CoA <=> 2-Methylacetoacetyl-CoA. (2S,3S)-3-Hydroxy-2-methylbutanoyl-CoA + NAD+ <=> 2-Methylacetoacetyl-CoA + NADH + H+ (R04203, EC 1.1.1.35). Catalysed by 3-hydroxyacyl-CoA dehydrogenase / enoyl-CoA hydratase / 3-hydroxybutyryl-CoA epimerase: IY71_14975.
- (2S,3S)-3-Hydroxy-2-methylbutanoyl-CoA <=> 2-Methylbut-2-enoyl-CoA. (2S,3S)-3-Hydroxy-2-methylbutanoyl-CoA <=> 2-Methylbut-2-enoyl-CoA + H2O (R04204, EC 4.2.1.17). Catalysed by enoyl-CoA hydratase: IY71_07820, IY71_10200, IY71_11005, IY71_12180, IY71_16410; 3-hydroxyacyl-CoA dehydrogenase / enoyl-CoA hydratase / 3-hydroxybutyryl-CoA epimerase: IY71_14975.
- 2-Methylbut-2-enoyl-CoA <=> (S)-2-Methylbutanoyl-CoA. (S)-2-Methylbutanoyl-CoA + Acceptor <=> 2-Methylbut-2-enoyl-CoA + Reduced acceptor (R03172, EC 1.3.8.1, 1.3.8.7). Catalysed by butyryl-CoA dehydrogenase: IY71_13320; acyl-CoA dehydrogenase: IY71_15005.
- trans-3-Hydroxy-L-proline <=> 1-Pyrroline-2-carboxylate. trans-3-Hydroxy-L-proline <=> 1-Pyrroline-2-carboxylate + H2O (R04374, EC 4.2.1.77). Catalysed by trans-L-3-hydroxyproline dehydratase: IY71_01780.
- Phenylpropanoate <=> cis-3-(Carboxy-ethyl)-3,5-cyclo-hexadiene-1,2-diol. Phenylpropanoate + Oxygen + NADH + H+ <=> cis-3-(Carboxy-ethyl)-3,5-cyclo-hexadiene-1,2-diol + NAD+ (R06782, EC 1.14.12.19). Catalysed by 3-phenylpropionate/trans-cinnamate dioxygenase ferredoxin reductase component: IY71_14665.
- 5-Hydroxyindoleacetaldehyde <=> 5-Hydroxyindoleacetate. 5-Hydroxyindoleacetaldehyde + NAD+ + H2O <=> 5-Hydroxyindoleacetate + H+ + NADH (R04903, EC 1.2.1.3). Catalysed by aldehyde dehydrogenase (NAD+): IY71_14405, IY71_16070.
- L-Selenocystathionine <=> Selenohomocysteine. L-Selenocystathionine + H2O <=> Selenohomocysteine + Ammonia + Pyruvate (R04941, EC 4.4.1.13). Catalysed by cysteine-S-conjugate beta-lyase: IY71_03725.
- Selenohomocysteine <=> L-Selenomethionine. Selenohomocysteine + 5-Methyltetrahydropteroyltri-L-glutamate <=> L-Selenomethionine + Tetrahydropteroyltri-L-glutamate (R09365, EC 2.1.1.13). Catalysed by 5-methyltetrahydrofolate--homocysteine methyltransferase: IY71_01060.
- L-Selenomethionine <=> Methaneselenol. L-Selenomethionine + H2O <=> Methaneselenol + Ammonia + 2-Oxobutanoate (R04770, EC 4.4.1.11). Catalysed by methionine-gamma-lyase: IY71_09635.
- L-Selenomethionine <=> Selenomethionyl-tRNA(Met). ATP + L-Selenomethionine + tRNA(Met) <=> AMP + Diphosphate + Selenomethionyl-tRNA(Met) (R04773, EC 6.1.1.10). Catalysed by methionyl-tRNA synthetase: IY71_04950.
- 2',3'-Cyclic GMP <=> Guanosine 3'-phosphate. 2',3'-Cyclic GMP + H2O <=> Guanosine 3'-phosphate (R05135, EC 3.1.4.16). Catalysed by 2',3'-cyclic-nucleotide 2'-phosphodiesterase: IY71_08485.
- Guanosine 3'-phosphate <=> Guanosine. Guanosine 3'-phosphate + H2O <=> Guanosine + Orthophosphate (R02148, EC 3.1.3.6). Catalysed by 5'/3'-nucleotidase: IY71_04415.
- trans-3-Chloroacrylic acid <=> trans-3-Chloroallyl aldehyde. trans-3-Chloroallyl aldehyde + H2O <=> trans-3-Chloroacrylic acid + 2 H+ (R05237, EC 1.2.1.3). Catalysed by aldehyde dehydrogenase (NAD+): IY71_14405, IY71_16070.
- trans-3-Chloroallyl aldehyde <=> trans-3-Chloro-2-propene-1-ol. trans-3-Chloro-2-propene-1-ol + NAD+ <=> trans-3-Chloroallyl aldehyde + NADH + H+ (R05233, EC 1.1.1.1). Catalysed by alcohol dehydrogenase: IY71_04250, IY71_14690; alcohol dehydrogenase, propanol-preferring: IY71_01130, IY71_05270.
- cis-3-Chloroacrylic acid <=> cis-3-Chloroallyl aldehyde. cis-3-Chloroallyl aldehyde + H2O <=> cis-3-Chloroacrylic acid + 2 H+ (R05238, EC 1.2.1.3). Catalysed by aldehyde dehydrogenase (NAD+): IY71_14405, IY71_16070.
- cis-3-Chloroallyl aldehyde <=> cis-3-Chloro-2-propene-1-ol. cis-3-Chloro-2-propene-1-ol + NAD+ <=> cis-3-Chloroallyl aldehyde + NADH + H+ (R05234, EC 1.1.1.1). Catalysed by alcohol dehydrogenase: IY71_04250, IY71_14690; alcohol dehydrogenase, propanol-preferring: IY71_01130, IY71_05270.
- Chloroacetic acid <=> Chloroacetaldehyde. Chloroacetaldehyde + NAD+ + H2O <=> Chloroacetic acid + NADH + H+ (R05286, EC 1.2.1.3). Catalysed by aldehyde dehydrogenase (NAD+): IY71_14405, IY71_16070.
- Chloroacetic acid <=> Glycolate. Chloroacetic acid + H2O <=> Glycolate + Hydrochloric acid (R05287, EC 3.8.1.2). Catalysed by 2-haloacid dehalogenase: IY71_02500, IY71_02885.
- Adipyl-CoA <=> 5-Carboxy-2-pentenoyl-CoA. Adipyl-CoA + FAD <=> 5-Carboxy-2-pentenoyl-CoA + FADH2 (R06943, EC 1.3.99.-). Catalysed by acyl-CoA dehydrogenase: IY71_07825, IY71_10190, IY71_12170, IY71_16415.
- 4-Chlorocatechol <=> 5-Chloro-2-hydroxymuconic semialdehyde. 4-Chlorocatechol + Oxygen <=> 5-Chloro-2-hydroxymuconic semialdehyde (R05406, EC 1.13.11.2). Catalysed by catechol 2,3-dioxygenase: IY71_04230.
- Cobalt-precorrin 3 <=> Cobalt-precorrin 4. Cobalt-precorrin 3 + S-Adenosyl-L-methionine <=> Cobalt-precorrin 4 + S-Adenosyl-L-homocysteine (R05809, EC 2.1.1.131). Catalysed by precorrin-3B C17-methyltransferase / cobalt-factor III methyltransferase: IY71_06440; cobalt-precorrin 5A hydrolase / cobalt-factor III methyltransferase / precorrin-3B C17-methyltransferase: IY71_06380.
- L-Allothreonine <=> Glycine. L-Allothreonine <=> Glycine + Acetaldehyde (R06171, EC 4.1.2.48). Catalysed by threonine aldolase: IY71_11365.
- 1D-chiro-Inositol <=> 1-Keto-D-chiro-inositol. 1D-chiro-Inositol + NAD+ <=> 1-Keto-D-chiro-inositol + NADH + H+ (R09951, EC 1.1.1.369). Catalysed by myo-inositol 2-dehydrogenase / D-chiro-inositol 1-dehydrogenase: IY71_14585.
- 2-Dehydro-3-deoxy-L-fuconate <=> 2,4-Diketo-3-deoxy-L-fuconate. 2-Dehydro-3-deoxy-L-fuconate + NAD+ <=> 2,4-Diketo-3-deoxy-L-fuconate + NADH + H+ (R10690, EC 1.1.1.434). Catalysed by 2-dehydro-3-deoxy-L-fuconate 4-dehydrogenase: IY71_01320.
- (S)-2-Aminobutanoate <=> gamma-L-Glutamyl-L-2-aminobutyrate. ATP + L-Glutamate + (S)-2-Aminobutanoate <=> ADP + Orthophosphate + gamma-L-Glutamyl-L-2-aminobutyrate (R10993, EC 6.3.2.2). Catalysed by glutamate---cysteine ligase: IY71_14815.
- gamma-L-Glutamyl-L-2-aminobutyrate <=> Ophthalmate. ATP + gamma-L-Glutamyl-L-2-aminobutyrate + Glycine <=> ADP + Orthophosphate + Ophthalmate (R10994, EC 6.3.2.3). Catalysed by glutathione synthase: IY71_10765.
- H. pylori KDO2-lipid IVA <=> Stearoyl-KDO2-lipid IVA. Octadecanoyl-[acyl-carrier protein] + H. pylori KDO2-lipid IVA <=> Stearoyl-KDO2-lipid IVA + Acyl-carrier protein (R12193, EC 2.3.1.-). Catalysed by Kdo2-lipid IVA lauroyltransferase/acyltransferase: IY71_04245.
- Acyl-[acyl-carrier protein] <=> Acyl phosphate. Acyl-[acyl-carrier protein] + Orthophosphate <=> Acyl phosphate + Acyl-carrier protein (R12240, EC 2.3.1.274). Catalysed by phosphate acyltransferase: IY71_03880.
- Acyl-[acyl-carrier protein] + Malonyl-[acyl-carrier protein] <=> 3-Oxoacyl-[acyl-carrier protein] + CO2 + Acyl-carrier protein (R02768, EC 2.3.1.179, 2.3.1.41). Catalysed by 3-oxoacyl-[acyl-carrier-protein] synthase I: IY71_10945; 3-oxoacyl-[acyl-carrier-protein] synthase II: IY71_02345, IY71_04255, IY71_04260.

## Other genes on the map
- IY71_01905: peptidase S41 [K00404; EC 7.1.1.9]
- IY71_01900: peptidase S41 [K00405]
- IY71_01890: cytochrome Cbb3 [K00406]
- IY71_01895: nitrogen fixation protein FixQ [K00407]
- IY71_07570: ubiquinol-cytochrome C reductase [K00411; EC 7.1.1.8]
- IY71_07565: cytochrome B [K00412]
- IY71_07560: ribosomal protein P2 [K00413]
- IY71_13620: membrane protein [K00424; EC 7.1.1.7]
- IY71_01985: ATP synthase F0F1 subunit A [K02108]
- IY71_01995: ATP synthase F0F1 subunit B' [K02109]
- IY71_02000: ATP F0F1 synthase subunit B [K02109]
- IY71_01990: ATP F0F1 synthase subunit C [K02110]
- IY71_08825: ATP F0F1 synthase subunit alpha [K02111; EC 7.1.2.2, 7.2.2.1]
- IY71_08815: ATP synthase F0F1 subunit beta [K02112; EC 7.1.2.2, 7.2.2.1]
- IY71_08830: ATP synthase F0F1 subunit delta [K02113]
- IY71_08810: ATP synthase F0F1 subunit epsilon [K02114]
- IY71_08820: ATP synthase F0F1 subunit gamma [K02115]
- IY71_02400: cytochrome C oxidase assembly protein [K02258]
- IY71_02385: cytochrome C oxidase subunit I [K02274; EC 7.1.1.9]
- IY71_02380: cytochrome B561 [K02275; EC 7.1.1.9]
- IY71_02405: cytochrome B562 [K02276; EC 7.1.1.9]
- IY71_00110: cytochrome o ubiquinol oxidase subunit III [K02299]
- IY71_00115: cytochrome C oxidase subunit IV [K02300]
- IY71_06615: ribose ABC transporter [K02431; EC 5.1.3.29]
- IY71_07080: cell division protein [K03587; EC 3.4.16.4]
- IY71_08710: peptidoglycan transglycosylase [K03814; EC 2.4.99.28]
- IY71_13480: NADH dehydrogenase [K03885; EC 1.6.5.9]
- IY71_04565: penicillin-binding protein [K05366; EC 2.4.99.28, 3.4.16.4]
- IY71_12505: penicillin-binding protein [K05366; EC 2.4.99.28, 3.4.16.4]
- IY71_04930: D-alanyl-D-alanine carboxypeptidase [K07258; EC 3.4.16.4]
- IY71_00090: cysteine desulfurase [K08738]
- IY71_09955: cytochrome C [K08738]
- IY71_11935: cytochrome C [K08738]

Name of this pathway: Metabolic pathways - Brucella suis ZW043
KEGG pathway bsw01100

## Modules complete in this genome
- Serine biosynthesis, glycerate-3P => serine (M00020)
- Cysteine biosynthesis, serine => cysteine (M00021)
- Shikimate pathway, phosphoenolpyruvate + erythrose-4P => chorismate (M00022)
- Tryptophan biosynthesis, chorismate => tryptophan (M00023)
- Tetrahydrofolate biosynthesis, GTP => THF (M00126)
- Histidine biosynthesis, PRPP => histidine (M00026)
- Ornithine biosynthesis, glutamate => ornithine (M00028)
- Pyrimidine degradation, uracil => beta-alanine, thymine => 3-aminoisobutanoate (M00046)
- De novo purine biosynthesis, PRPP + glutamine => IMP (M00048)
- Adenine ribonucleotide biosynthesis, IMP => ADP,ATP (M00049)
- Guanine ribonucleotide biosynthesis, IMP => GDP,GTP (M00050)
- Pyrimidine ribonucleotide biosynthesis, UMP => UDP/UTP,CDP/CTP (M00052)
- Cytochrome c oxidase, cbb3-type (M00156)
- Polyamine biosynthesis, arginine => ornithine => putrescine (M00134)
- Deoxyribonucleotide biosynthesis, ADP/GDP/CDP/UDP => dATP/dGTP/dCTP/dUTP (M00053)
- beta-Oxidation, acyl-CoA synthesis (M00086)
- Glucuronate degradation, glucuronate => pyruvate + glyceraldehyde-3P (M00061)
- Cytochrome bd ubiquinol oxidase (M00153)
- Histidine degradation, histidine => N-formiminoglutamate => glutamate (M00045)
- NADH:quinone oxidoreductase, prokaryotes (M00144)
- Succinate dehydrogenase, prokaryotes (M00149)
- Citrate cycle, first carbon oxidation, oxaloacetate => 2-oxoglutarate (M00010)
- Citrate cycle, second carbon oxidation, 2-oxoglutarate => oxaloacetate (M00011)
- Glycolysis, core module involving three-carbon compounds (M00002)
- Gluconeogenesis, oxaloacetate => fructose-6P (M00003)
- Pentose phosphate pathway (Pentose phosphate cycle) (M00004)
- PRPP biosynthesis, ribose-5P => PRPP (M00005)
- Pentose phosphate pathway, oxidative phase, glucose-6P => ribulose-5P (M00006)
- Glutathione biosynthesis, glutamate => glutathione (M00118)
- Pentose phosphate pathway, non-oxidative phase, fructose-6P => ribose-5P (M00007)
- Citrate cycle (TCA cycle, Krebs cycle) (M00009)
- Proline biosynthesis, glutamate => proline (M00015)
- Lysine biosynthesis, succinyl-DAP pathway, aspartate => lysine (M00016)
- Threonine biosynthesis, aspartate => homoserine => threonine (M00018)
- Coenzyme A biosynthesis, pantothenate => CoA (M00120)
- Biotin biosynthesis, pimeloyl-ACP/CoA => biotin (M00123)
- Assimilatory sulfate reduction, sulfate => H2S (M00176)
- Cytochrome bc1 complex respiratory unit (M00151)
- Cytochrome c oxidase, prokaryotes (M00155)
- UDP-Glc biosynthesis, Glc => UDP-Glc (M00549)
- Betaine biosynthesis, choline => betaine (M00555)
- Glycine cleavage system (M00621)
- Cytochrome o ubiquinol oxidase (M00417)
- F-type ATPase, prokaryotes and chloroplasts (M00157)
- Leucine biosynthesis, 2-oxoisovalerate => 2-oxoisocaproate (M00432)
- Fatty acid biosynthesis, initiation (M00082)
- Fatty acid biosynthesis, elongation (M00083)
- Pyruvate oxidation, pyruvate => acetyl-CoA (M00307)
- Phosphatidylcholine (PC) biosynthesis, PE => PC (M00091)
- CAM (Crassulacean acid metabolism), light (M00169)
- Arginine biosynthesis, ornithine => arginine (M00844)
- Lipoic acid biosynthesis, plants and bacteria, octanoyl-ACP => dihydrolipoyl-E2/H (M00881)
- Molybdenum cofactor biosynthesis, GTP => molybdenum cofactor (M00880)
- Pyrimidine deoxyribonucleotide biosynthesis, UDP => dTTP (M00938)
- Proline degradation, proline => glutamate (M00970)
- Guanine ribonucleotide degradation, GMP => Urate (M00959)
- UDP-GlcNAc biosynthesis, prokaryotes, Fru-6P => UDP-GlcNAc (M00909)
- Adenine ribonucleotide degradation, AMP => Urate (M00958)
- UDP-MurNAc biosynthesis, Fru-6P => UDP-MurNAc (M00995)
- GDP-L-Fuc biosynthesis, GDP-Man => GDP-L-Fuc (M01016)
- PreQ1 biosynthesis, GTP => 7-Aminomethyl-7-deazaguanine (M00988)
- UDP-Xyl/L-Ara biosynthesis, UDP-Glc => UDP-Xyl => UDP-L-Ala (M00997)
- GDP-D-Rha4NFormyl biosynthesis, GDP-Man => GDP-D-Rha4N => GDP-D-Rha4NFormyl (M01034)
- GDP-D-Rha4N biosynthesis, Fru-6P => GDP-D-Rha4N (M01006)
- GDP-Man biosynthesis, Fru-6P => GDP-Man (M01000)

## Related pathways
- Glycolysis / Gluconeogenesis; Citrate cycle (TCA cycle); Pentose phosphate pathway; Pentose and glucuronate interconversions; Fructose and mannose metabolism; Galactose metabolism; Ascorbate and aldarate metabolism; Fatty acid biosynthesis; Fatty acid degradation; Secondary bile acid biosynthesis; Ubiquinone and other terpenoid-quinone biosynthesis; Oxidative phosphorylation; Arginine biosynthesis; Purine metabolism; Pyrimidine metabolism; Alanine, aspartate and glutamate metabolism; Glycine, serine and threonine metabolism; Monobactam biosynthesis; Cysteine and methionine metabolism; Valine, leucine and isoleucine degradation; Valine, leucine and isoleucine biosynthesis; Lysine biosynthesis; Lysine degradation; Arginine and proline metabolism; Carbapenem biosynthesis; Histidine metabolism; Tyrosine metabolism; Phenylalanine metabolism; Chlorocyclohexane and chlorobenzene degradation; Benzoate degradation; Tryptophan metabolism; Phenylalanine, tyrosine and tryptophan biosynthesis; Novobiocin biosynthesis; beta-Alanine metabolism; Taurine and hypotaurine metabolism; Phosphonate and phosphinate metabolism; Selenocompound metabolism; Cyanoamino acid metabolism; D-Amino acid metabolism; Glutathione metabolism; Starch and sucrose metabolism; Amino sugar and nucleotide sugar metabolism; Streptomycin biosynthesis; Polyketide sugar unit biosynthesis; Lipopolysaccharide biosynthesis; O-Antigen nucleotide sugar biosynthesis; O-Antigen repeat unit biosynthesis; Exopolysaccharide biosynthesis; Peptidoglycan biosynthesis; Teichoic acid biosynthesis; Glycerolipid metabolism; Inositol phosphate metabolism; Glycerophospholipid metabolism; Pyruvate metabolism; Xylene degradation; Chloroalkane and chloroalkene degradation; Naphthalene degradation; Aminobenzoate degradation; Glyoxylate and dicarboxylate metabolism; Nitrotoluene degradation; Propanoate metabolism; Styrene degradation; Butanoate metabolism; C5-Branched dibasic acid metabolism; One carbon pool by folate; Methane metabolism; Carbon fixation by Calvin cycle; Other carbon fixation pathways; Thiamine metabolism; Riboflavin metabolism; Vitamin B6 metabolism; Nicotinate and nicotinamide metabolism; Pantothenate and CoA biosynthesis; Biotin metabolism; Lipoic acid metabolism; Folate biosynthesis; Porphyrin metabolism; Terpenoid backbone biosynthesis; Carotenoid biosynthesis; Pinene, camphor and geraniol degradation; Nitrogen metabolism; Sulfur metabolism; Caprolactam degradation; Biosynthesis of various plant secondary metabolites; Biosynthesis of unsaturated fatty acids; Biosynthesis of siderophore group nonribosomal peptides
